SRR9220429.asm1 (Gibbons-Lab/2021_microbiome_course_data): Membrane Lipid Metabolism
Organism: an organism or community that the file does not name
57 reactions and 28 genes.
The model file names no subsystems; reactions are grouped by the subsystem or pathway that their identifiers have in BiGG, VMH, KEGG or MetaCyc, so a group may be only a fragment of its pathway.

reaction | equation | compartment | EC | gene rule | PMID
ACOAD8f: Acyl-CoA dehydrogenase (octadecanoyl-CoA) | Flavin adenine dinucleotide oxidized + Stearoyl-CoA (n-C18:0CoA) <=> Flavin adenine dinucleotide reduced + Trans-Octadec-2-enoyl-CoA | cytosol | - | k141_1765_115 or k141_1831_3 or k141_501_97 | -
CTECOAI8: 3-cis-2-trans-enoyl-CoA isomerase | Octadecenoyl-CoA (n-C18:1CoA) <=> Trans-Octadec-2-enoyl-CoA | cytosol | 5.3.3.8 | k141_1626_82 or k141_42_7 or k141_42_8 or k141_501_100 | -
ECOAH8: 3-hydroxyacyl-CoA dehydratase (3-hydroxyoctadecanoyl-CoA) | (S)-3-Hydroxyoctadecanoyl-CoA <=> H2O + Trans-Octadec-2-enoyl-CoA | cytosol | 4.2.1.134, 4.2.1.17 | k141_1626_82 or k141_2007_63 or k141_42_7 or k141_42_8 or k141_501_100 | -
CTECOAI6: 3-cis-2-trans-enoyl-CoA isomerase | Tetradecenoyl-CoA (n-C14:1CoA) <=> Trans-Tetradec-2-enoyl-CoA | cytosol | 5.3.3.8 | k141_1626_82 or k141_42_7 or k141_42_8 or k141_501_100 | -
ACOAD6f: Acyl-CoA dehydrogenase (tetradecanoyl-CoA) | Flavin adenine dinucleotide oxidized + Tetradecanoyl-CoA (n-C14:0CoA) <=> Flavin adenine dinucleotide reduced + Trans-Tetradec-2-enoyl-CoA | cytosol | 1.3.3.6, 1.3.8.7, 1.3.8.8, 1.3.8.9, 1.3.99.-, 1.3.99.3 | k141_1765_115 or k141_1831_3 or k141_501_97 | -
ECOAH6: 3-hydroxyacyl-CoA dehydratase (3-hydroxytetradecanoyl-CoA) | (S)-3-Hydroxytetradecanoyl-CoA <=> H2O + Trans-Tetradec-2-enoyl-CoA | cytosol | 4.2.1.17, 4.2.1.74 | k141_1626_82 or k141_2007_63 or k141_42_7 or k141_42_8 or k141_42_9 or k141_501_100 | -
CTECOAI7: 3-cis-2-trans-enoyl-CoA isomerase | Hexadecenoyl-CoA (n-C16:1CoA) <=> Trans-Hexadec-2-enoyl-CoA | cytosol | 5.3.3.8 | k141_1626_82 or k141_42_7 or k141_42_8 or k141_501_100 | -
ACOAD7f: Acyl-CoA dehydrogenase (hexadecanoyl-CoA) | Flavin adenine dinucleotide oxidized + Palmitoyl-CoA (n-C16:0CoA) <=> Flavin adenine dinucleotide reduced + Trans-Hexadec-2-enoyl-CoA | cytosol | 1.3.3.6, 1.3.8.7, 1.3.8.8, 1.3.8.9, 1.3.99.-, 1.3.99.3 | k141_1765_115 or k141_1831_3 or k141_501_97 | -
ECOAH7: 3-hydroxyacyl-CoA dehydratase (3-hydroxyhexadecanoyl-CoA) | (S)-3-Hydroxyhexadecanoyl-CoA <=> H2O + Trans-Hexadec-2-enoyl-CoA | cytosol | 4.2.1.17, 4.2.1.74 | k141_1626_82 or k141_2007_63 or k141_42_7 or k141_42_8 or k141_501_100 | -
ACACT10: 3-ketoacyl-CoA thiolase | 3-Oxododecanoyl-CoA + Coenzyme A => Acetyl-CoA + Decanoyl-CoA (n-C10:0CoA) | cytosol | - | k141_1626_81 or k141_2007_64 or k141_2280_173 | -
ACACT1r: Acetyl-CoA C-acetyltransferase | 2 Acetyl-CoA <=> Acetoacetyl-CoA + Coenzyme A | cytosol | 2.3.1.9 | k141_1626_81 or k141_2007_64 or k141_2280_173 or k141_2569_186 or k141_42_11 | -
HACD1: 3-hydroxyacyl-CoA dehydrogenase (acetoacetyl-CoA) | Acetoacetyl-CoA + H+ + Nicotinamide adenine dinucleotide - reduced <=> (S)-3-Hydroxybutanoyl-CoA + Nicotinamide adenine dinucleotide | cytosol | 1.1.1.35 | k141_1626_82 or k141_2006_120 or k141_2007_63 or k141_42_9 | -
ECOAH1: 3-hydroxyacyl-CoA dehydratase (3-hydroxybutanoyl-CoA) | (S)-3-Hydroxybutanoyl-CoA <=> Crotonoyl-CoA + H2O | cytosol | 4.2.1.150, 4.2.1.17, 4.2.1.55 | k141_1626_82 or k141_2007_63 or k141_42_7 or k141_42_8 or k141_501_100 | -
ACOAD1fr: Acyl-CoA dehydrogenase (butanoyl-CoA) | Crotonoyl-CoA + Flavin adenine dinucleotide reduced => Butanoyl-CoA + Flavin adenine dinucleotide oxidized | cytosol | - | k141_1783_2 or k141_1831_3 or k141_1840_21 | -
ACACT2r: Acetyl-CoA C-acyltransferase (butanoyl-CoA) (r) | Acetyl-CoA + Butanoyl-CoA <=> 3-Oxohexanoyl-CoA + Coenzyme A | cytosol | 2.3.1.16, 2.3.1.9 | k141_1626_81 or k141_2007_64 or k141_2569_186 | -
ACACT11: 3-ketoacyl-CoA thiolase | 3-Oxohexanoyl-CoA + Coenzyme A => Acetyl-CoA + Butanoyl-CoA | cytosol | - | k141_1626_81 or k141_2007_64 or k141_2280_173 | -
ACACT3r: Acetyl-CoA C-acyltransferase (hexanoyl-CoA) (r) | Acetyl-CoA + Hexanoyl-CoA (n-C6:0CoA) <=> 3-Oxooctanoyl-CoA + Coenzyme A | cytosol | 2.3.1.9 | k141_1626_81 or k141_2007_64 or k141_2569_186 | -
ACACT8: 3-ketoacyl-CoA thiolase | 3-Oxooctanoyl-CoA + Coenzyme A => Acetyl-CoA + Hexanoyl-CoA (n-C6:0CoA) | cytosol | - | k141_1626_81 or k141_2007_64 or k141_2280_173 | -
ACACT4r: Acetyl-CoA C-acyltransferase (octanoyl-CoA) (r) | Acetyl-CoA + Octanoyl-CoA (n-C8:0CoA) <=> 3-Oxodecanoyl-CoA + Coenzyme A | cytosol | 2.3.1.16, 2.3.1.9 | k141_1626_81 or k141_2007_64 or k141_2569_186 | -
ACACT13: 3-ketoacyl-CoA thiolase | 3-Oxodecanoyl-CoA + Coenzyme A => Acetyl-CoA + Octanoyl-CoA (n-C8:0CoA) | cytosol | - | k141_1626_81 or k141_2007_64 or k141_2280_173 | -
ACACT5r: Acetyl-CoA C-acyltransferase (decanoyl-CoA) (r) | Acetyl-CoA + Decanoyl-CoA (n-C10:0CoA) <=> 3-Oxododecanoyl-CoA + Coenzyme A | cytosol | 2.3.1.9 | k141_1626_81 or k141_2007_64 or k141_2569_186 | -
HACD5: 3-hydroxyacyl-CoA dehydrogenase (3-oxododecanoyl-CoA) | 3-Oxododecanoyl-CoA + H+ + Nicotinamide adenine dinucleotide - reduced <=> (S)-3-Hydroxydodecanoyl-CoA + Nicotinamide adenine dinucleotide | cytosol | 1.1.1.211, 1.1.1.35 | k141_1626_82 or k141_2007_63 or k141_42_9 | -
ECOAH5: 3-hydroxyacyl-CoA dehydratase (3-hydroxydodecanoyl-CoA) | (S)-3-Hydroxydodecanoyl-CoA <=> Trans-Dodec-2-enoyl-CoA + H2O | cytosol | 4.2.1.17, 4.2.1.74 | k141_1626_82 or k141_2007_63 or k141_42_7 or k141_42_8 or k141_42_9 or k141_501_100 | -
ACOAD5f: Acyl-CoA dehydrogenase (dodecanoyl-CoA) | Dodecanoyl-CoA (n-C12:0CoA) + Flavin adenine dinucleotide oxidized <=> Trans-Dodec-2-enoyl-CoA + Flavin adenine dinucleotide reduced | cytosol | 1.3.3.6, 1.3.8.7, 1.3.8.8, 1.3.99.-, 1.3.99.3 | k141_1765_115 or k141_1831_3 or k141_501_97 | -
HACD5i: 3-hydroxyacyl-CoA dehydrogenase (3-oxododecanoyl-CoA) | (S)-3-Hydroxydodecanoyl-CoA + Nicotinamide adenine dinucleotide => 3-Oxododecanoyl-CoA + H+ + Nicotinamide adenine dinucleotide - reduced | cytosol | 1.1.1.211, 1.1.1.35 | k141_1626_82 or k141_2007_63 | -
ACACT6r: Acetyl-CoA C-acyltransferase (dodecanoyl-CoA) (r) | Acetyl-CoA + Dodecanoyl-CoA (n-C12:0CoA) <=> 3-Oxotetradecanoyl-CoA + Coenzyme A | cytosol | 2.3.1.16, 2.3.1.9 | k141_1626_81 or k141_2007_64 or k141_2569_186 | -
ACACT9: 3-ketoacyl-CoA thiolase | 3-Oxotetradecanoyl-CoA + Coenzyme A => Acetyl-CoA + Dodecanoyl-CoA (n-C12:0CoA) | cytosol | - | k141_1626_81 or k141_2007_64 or k141_2280_173 | -
ACACT7r: Acetyl-CoA C-acyltransferase (tetradecanoyl-CoA) (r) | Acetyl-CoA + Tetradecanoyl-CoA (n-C14:0CoA) <=> 3-Oxohexadecanoyl-CoA + Coenzyme A | cytosol | 2.3.1.155, 2.3.1.16, 2.3.1.9 | k141_1626_81 or k141_2007_64 or k141_2569_186 | -
ACACT12: 3-ketoacyl-CoA thiolase | 3-Oxohexadecanoyl-CoA + Coenzyme A => Acetyl-CoA + Tetradecanoyl-CoA (n-C14:0CoA) | cytosol | - | k141_1626_81 or k141_2007_64 or k141_2280_173 | -
ACACT8r: Acetyl-CoA acyltransferase (hexadecanoyl-CoA), (r) | 3-Oxooctadecanoyl-CoA + Coenzyme A <=> Acetyl-CoA + Palmitoyl-CoA (n-C16:0CoA) | cytosol | - | k141_1626_81 or k141_2007_64 or k141_2280_173 or k141_2569_186 | -
ACCOAC: Acetyl-CoA carboxylase | Acetyl-CoA + ATP + Bicarbonate => ADP + H+ + Malonyl CoA + Phosphate | cytosol | 6.4.1.2 | k141_2007_39 or k141_2322_45 or k141_2594_274 or k141_2594_275 or k141_2874_1 or (k141_2007_39 and k141_2594_275) or (k141_2007_39 and k141_3396_2) or (k141_2322_45 and k141_2594_275) or (k141_2322_45 and k141_3396_2) or (k141_2594_274 and k141_2594_275) or (k141_2594_274 and k141_3396_2) or (k141_2594_275 and k141_3396_2) or (k141_2874_1 and k141_3396_2) or (k141_2007_39 and k141_2322_45 and k141_2594_274 and k141_2594_275) or (k141_2007_39 and k141_2322_45 and k141_2594_274 and k141_3396_3) or (k141_2007_39 and k141_2322_45 and k141_2594_274 and k141_2594_275 and k141_2943_2) | -
MCOATA: Malonyl-CoA-ACP transacylase | Acyl carrier protein + Malonyl CoA <=> Coenzyme A + Malonyl-[acyl-carrier protein] | cytosol | 2.3.1.-, 2.3.1.0, 2.3.1.39, 2.3.1.85, 2.3.1.86 | k141_644_64 or (k141_644_62 and k141_644_64) | -
ACOXT: Acetyl-CoA:oxalate CoA-transferase | Acetyl-CoA + Oxalate <=> Acetate + Oxalyl-CoA | cytosol | - | k141_2007_82 | -
VCACT: Acetyl-CoA C-acyltransferase (3-oxovaleryl-CoA) | Acetyl-CoA + Propanoyl-CoA <=> 3-Ocopentanoyl-CoA + Coenzyme A | cytosol | - | k141_1626_81 or k141_2280_173 or k141_2569_186 | -
HVCD: 3-hydroxyacyl-CoA dehydrogenase (3-hydroxyacyl-CoA dehydrogenase (3-oxovaleryl-CoA)) | 3-Ocopentanoyl-CoA + H+ + Nicotinamide adenine dinucleotide - reduced <=> 3-Hydroxypentoyl-CoA + Nicotinamide adenine dinucleotide | cytosol | - | k141_1626_82 or k141_42_9 | -
VECOAH: 3-hydroxyacyl-CoA dehydratase (3-hydroxypentanoyl-CoA) | 3-Hydroxypentoyl-CoA <=> H2O + Pent-2-enoyl-CoA | cytosol | - | k141_1626_82 or k141_42_7 or k141_42_8 or k141_501_100 | -
HACD7: 3-hydroxyacyl-CoA dehydrogenase (3-oxohexadecanoyl-CoA) | 3-Oxohexadecanoyl-CoA + H+ + Nicotinamide adenine dinucleotide - reduced <=> (S)-3-Hydroxyhexadecanoyl-CoA + Nicotinamide adenine dinucleotide | cytosol | 1.1.1.211, 1.1.1.35 | k141_1626_82 or k141_2007_63 or k141_42_9 | -
HACD7i: 3-hydroxyacyl-CoA dehydrogenase (3-oxohexadecanoyl-CoA) | (S)-3-Hydroxyhexadecanoyl-CoA + Nicotinamide adenine dinucleotide => 3-Oxohexadecanoyl-CoA + H+ + Nicotinamide adenine dinucleotide - reduced | cytosol | 1.1.1.211, 1.1.1.35 | k141_1626_82 or k141_2007_63 | -
HACD6: 3-hydroxyacyl-CoA dehydrogenase (3-oxotetradecanoyl-CoA) | 3-Oxotetradecanoyl-CoA + H+ + Nicotinamide adenine dinucleotide - reduced <=> (S)-3-Hydroxytetradecanoyl-CoA + Nicotinamide adenine dinucleotide | cytosol | 1.1.1.211, 1.1.1.35 | k141_1626_82 or k141_2007_63 or k141_42_9 | -
HACD6i: 3-hydroxyacyl-CoA dehydrogenase (3-oxotetradecanoyl-CoA) | (S)-3-Hydroxytetradecanoyl-CoA + Nicotinamide adenine dinucleotide => 3-Oxotetradecanoyl-CoA + H+ + Nicotinamide adenine dinucleotide - reduced | cytosol | 1.1.1.211, 1.1.1.35 | k141_1626_82 or k141_2007_63 | -
ACOAD3f: Acyl-CoA dehydrogenase (octanoyl-CoA) | Flavin adenine dinucleotide oxidized + Octanoyl-CoA (n-C8:0CoA) <=> Flavin adenine dinucleotide reduced + Trans-Oct-2-enoyl-CoA | cytosol | 1.3.3.6, 1.3.8.7, 1.3.8.8, 1.3.99.-, 1.3.99.3 | k141_1765_115 or k141_1831_3 or k141_501_97 | -
ECOAH3: 3-hydroxyacyl-CoA dehydratase (3-hydroxyoctanoyl-CoA) | (S)-3-Hydroxyoctanoyl-CoA <=> H2O + Trans-Oct-2-enoyl-CoA | cytosol | 4.2.1.17, 4.2.1.74 | k141_1626_82 or k141_2007_63 or k141_42_7 or k141_42_8 or k141_42_9 or k141_501_100 | -
HACD4: 3-hydroxyacyl-CoA dehydrogenase (3-oxodecanoyl-CoA) | 3-Oxodecanoyl-CoA + H+ + Nicotinamide adenine dinucleotide - reduced <=> (S)-3-Hydroxydecanoyl-CoA + Nicotinamide adenine dinucleotide | cytosol | 1.1.1.211, 1.1.1.35 | k141_1626_82 or k141_2007_63 or k141_42_9 | -
ECOAH4: 3-hydroxyacyl-CoA dehydratase (3-hydroxydecanoyl-CoA) | (S)-3-Hydroxydecanoyl-CoA <=> Trans-Dec-2-enoyl-CoA + H2O | cytosol | 4.2.1.17, 4.2.1.74 | k141_1626_82 or k141_2007_63 or k141_42_7 or k141_42_8 or k141_42_9 or k141_501_100 | -
ACOAD4f: Acyl-CoA dehydrogenase (decanoyl-CoA) | Decanoyl-CoA (n-C10:0CoA) + Flavin adenine dinucleotide oxidized <=> Trans-Dec-2-enoyl-CoA + Flavin adenine dinucleotide reduced | cytosol | 1.3.99.3 | k141_1765_115 or k141_1831_3 or k141_501_97 | -
HACD4i: 3-hydroxyacyl-CoA dehydrogenase (3-oxodecanoyl-CoA) | (S)-3-Hydroxydecanoyl-CoA + Nicotinamide adenine dinucleotide => 3-Oxodecanoyl-CoA + H+ + Nicotinamide adenine dinucleotide - reduced | cytosol | 1.1.1.211, 1.1.1.35 | k141_1626_82 or k141_2007_63 | -
ACOAD2f: Acyl-CoA dehydrogenase (hexanoyl-CoA) | Flavin adenine dinucleotide oxidized + Hexanoyl-CoA (n-C6:0CoA) <=> Flavin adenine dinucleotide reduced + Trans-Hex-2-enoyl-CoA | cytosol | 1.3.99.3 | k141_1765_115 or k141_1831_3 or k141_501_97 | -
ECOAH2: 3-hydroxyacyl-CoA dehydratase (3-hydroxyhexanoyl-CoA) | (S)-3-Hydroxyhexanoyl-CoA <=> H2O + Trans-Hex-2-enoyl-CoA | cytosol | 4.2.1.17, 4.2.1.74 | k141_1626_82 or k141_2007_63 or k141_42_7 or k141_42_8 or k141_42_9 or k141_501_100 | -
HACD3: 3-hydroxyacyl-CoA dehydrogenase (3-oxooctanoyl-CoA) | 3-Oxooctanoyl-CoA + H+ + Nicotinamide adenine dinucleotide - reduced <=> (S)-3-Hydroxyoctanoyl-CoA + Nicotinamide adenine dinucleotide | cytosol | 1.1.1.211, 1.1.1.35 | k141_1626_82 or k141_2007_63 or k141_42_9 | -
HACD3i: 3-hydroxyacyl-CoA dehydrogenase (3-oxooctanoyl-CoA) | (S)-3-Hydroxyoctanoyl-CoA + Nicotinamide adenine dinucleotide => 3-Oxooctanoyl-CoA + H+ + Nicotinamide adenine dinucleotide - reduced | cytosol | 1.1.1.211, 1.1.1.35 | k141_1626_82 or k141_2007_63 | -
ACOAD1f: Acyl-CoA dehydrogenase (butanoyl-CoA) | Butanoyl-CoA + Flavin adenine dinucleotide oxidized => Crotonoyl-CoA + Flavin adenine dinucleotide reduced | cytosol | 1.3.3.6, 1.3.8.1, 1.3.8.7, 1.3.99.-, 1.3.99.3 | k141_1765_115 or k141_1831_3 or k141_501_97 | -
HACD2: 3-hydroxyacyl-CoA dehydrogenase (3-oxohexanoyl-CoA) | 3-Oxohexanoyl-CoA + H+ + Nicotinamide adenine dinucleotide - reduced <=> (S)-3-Hydroxyhexanoyl-CoA + Nicotinamide adenine dinucleotide | cytosol | 1.1.1.211, 1.1.1.35 | k141_1626_82 or k141_2007_63 or k141_42_9 | -
HACD2i: 3-hydroxyacyl-CoA dehydrogenase (3-oxohexanoyl-CoA) | (S)-3-Hydroxyhexanoyl-CoA + Nicotinamide adenine dinucleotide => 3-Oxohexanoyl-CoA + H+ + Nicotinamide adenine dinucleotide - reduced | cytosol | 1.1.1.211, 1.1.1.35 | k141_1626_82 or k141_2007_63 | -
HACD1i: 3-hydroxyacyl-CoA dehydrogenase (acetoacetyl-CoA) | (S)-3-Hydroxybutanoyl-CoA + Nicotinamide adenine dinucleotide => Acetoacetyl-CoA + H+ + Nicotinamide adenine dinucleotide - reduced | cytosol | 1.1.1.35 | k141_1626_82 or k141_2007_63 or k141_42_9 | -
KAT1: 3-ketoacyl-CoA thiolase | Acetoacetyl-CoA + Coenzyme A => 2 Acetyl-CoA | cytosol | 2.3.1.9 | k141_1626_81 or k141_2007_64 or k141_2280_173 | -
HACD8: 3-hydroxyacyl-CoA dehydrogenase (3-oxooctadecanoyl-CoA), peroxisomal | 3-Oxooctadecanoyl-CoA + H+ + Nicotinamide adenine dinucleotide - reduced <=> (S)-3-Hydroxyoctadecanoyl-CoA + Nicotinamide adenine dinucleotide | cytosol | 1.1.1.35 | k141_1626_82 or k141_2007_63 or k141_42_9 | -
HACD8i: 3-hydroxyacyl-CoA dehydrogenase (3-oxooctadecanoyl-CoA) | (S)-3-Hydroxyoctadecanoyl-CoA + Nicotinamide adenine dinucleotide => 3-Oxooctadecanoyl-CoA + H+ + Nicotinamide adenine dinucleotide - reduced | cytosol | 1.1.1.35 | k141_1626_82 or k141_2007_63 or k141_42_7 | -